AGORA2 Klebsiella oxytoca 10 5248: genome-scale metabolic model of Klebsiella oxytoca 10 5248 (version 2.01)
AGORA2 reconstructs the metabolism of human-associated microbes: drafts from KBase/ModelSEED refined with the DEMETER pipeline (Heinken et al. 2023, PMID 36658342).

The model has 2037 reactions, 1665 metabolites and 1208 genes. Metabolites by compartment: cytoplasm 1239, extracellular 213, periplasm 213.
Reactions are grouped by the subsystem they have in other AGORA2 strains.

Subsystems (reactions, genes):
- Transport, periplasmatic: 459, 0
- Exchange/demand reaction: 231, 106
- Glycerophospholipid metabolism: 192, 34
- Fatty acid synthesis: 119, 19
- Nucleotide interconversion: 77, 51
- Cell wall biosynthesis: 46, 25
- Glycolysis/gluconeogenesis: 35, 64
- Arginine and proline metabolism: 34, 45
- Valine, leucine, and isoleucine metabolism: 32, 37
- Vitamin B12 metabolism: 32, 33
- Lipopolysaccharide biosynthesis: 30, 19
- Pentose phosphate pathway: 29, 48
- Methionine and cysteine metabolism: 27, 38
- Pyruvate metabolism: 27, 50
- Respiration: 27, 12
- Citric acid cycle: 25, 39
- Phenylalanine metabolism: 25, 43
- Glycine, serine, alanine, and threonine metabolism: 24, 37
- Folate metabolism: 24, 19
- Pyrimidine synthesis: 24, 22
- Ubiquinone and other terpenoid-quinone biosynthesis: 22, 20
- Starch and sucrose metabolism: 22, 23
- Peptide metabolism: 18, 7
- NAD metabolism: 18, 20
- Fructose and mannose metabolism: 18, 22
- Biotin metabolism: 17, 10
- Pentose and glucuronate interconversions: 17, 22
- Histidine metabolism: 16, 14
- Tyrosine metabolism: 15, 29
- Purine catabolism: 15, 19
- Aminosugar metabolism: 15, 18
- Terpenoid backbone biosynthesis: 15, 9
- Vitamin B6 metabolism: 14, 23
- Vitamin B2 metabolism: 14, 14
- Pyrimidine catabolism: 14, 13
- Glyoxylate and dicarboxylate metabolism: 14, 24
- Purine synthesis: 13, 13
- Thiamine metabolism: 13, 14
- Benzoate degradation: 12, 17
- Drug metabolism: 12, 3
- CoA synthesis: 12, 13
- Glutamate metabolism: 11, 17
- Alanine and aspartate metabolism: 11, 25
- Galactose metabolism: 11, 16
- Lysine metabolism: 10, 16
- Tryptophan metabolism: 10, 20
- Inositol phosphate metabolism: 9, 10
- Butanoate metabolism: 9, 10
- Heme synthesis: 9, 8
- Glutathione metabolism: 8, 13
- Fatty acid oxidation: 8, 14
- Sulfur metabolism: 8, 11
- Propanoate metabolism: 7, 17
- Urea cycle: 7, 8
- Others: 7, 10
- Ascorbate and aldarate metabolism: 6, 4
- Unassigned: 6, 13
- Nitrogen metabolism: 5, 3
- Transport: 4, 0
- Beta-alanine metabolism: 4, 5
- Nucleotide salvage pathway: 4, 5
- Cholesterol metabolism: 4, 3
- Plant polysaccharide degradation: 4, 2
- Naphthalene degradation: 4, 2
- Tetrahydrobiopterin metabolism: 3, 2
- ROS detoxification: 3, 8
- Polycyclic aromatic hydrocarbon degradation: 2, 1
- Biosynthesis of siderophore group nonribosomal peptides: 2, 3
- Nucleotide sugar metabolism: 2, 4
- tRNA Charging: 2, 2
- Selenoamino acid metabolism: 2, 2
- Carbon fixation pathways in prokaryotes: 1, 2
- Aminobenzoate degradation: 1, 1
- Phosphonate and phosphinate metabolism: 1, 1
- Heparan sulfate degradation: 1, 4
- Miscellaneous: 1, 3
- Squalene and cholesterol synthesis: 1, 1
- Aminophosphonate metabolism: 1, 1
- Oxidative phosphorylation: 1, 2
- Lipoate metabolism: 1, 3
- Reactions with no subsystem: 1, 0